N-glycan degradation in Pseudomonas aeruginosa MSH 10
Subsystem of AGORA2 Pseudomonas aeruginosa MSH 10, a genome-scale metabolic model of Pseudomonas aeruginosa MSH 10, version 2.01. It holds 5 reactions and 4 genes.
Reactions are grouped by the subsystem they have in other AGORA2 strains.

reaction | equation | compartment | EC | gene rule | PMID
ANANBGANANT: CMP-N-acetylneuraminate:alpha-N-acetylneuraminyl-2,3-beta-D-galactoside alpha-2,8-N-acetylneuraminyltransferase | CMP-N-acetyl-beta-neuraminate(2-) + alpha-N-acetylneuraminosyl-(2->3)-beta-D-galactosyl-(1->4)-beta-D-glucosylceramide(1-) <=> CMP + GD3 + H+ | cytoplasm | - | L346_RS07980 | -
ANANGAANT: CMP-N-acetylneuraminate:alpha-N-acetylneuraminyl-2,3-beta-D-galactoside alpha-2,8-N-acetylneuraminyltransferase | alpha-N-Acetylneuraminyl-2,3-beta-D-galactosyl-R + CMP-N-acetyl-beta-neuraminate(2-) <=> alpha-N-Acetylneuraminyl-2,8-alpha-N-acetylneuraminyl-2,3-beta-D- galactosyl-R + CMP + H+ | cytoplasm | - | L346_RS07980 | -
ANH: Acylneuraminyl hydrolase | N-acetylneuraminate + GT1b <=> GQ1 + H2O | cytoplasm | - | WP_003113557.1 | -
ANMNLH: Acylneuraminyl hydrolase | N-acetylneuraminate + D-galactosyl-N-acylsphingosine + H+ <=> N-Acetylneuraminyl-Galactosylceramide + H2O | cytoplasm | - | WP_003113557.1 | -
GALGGT: UDP-alpha-D-galactose:D-galactosyl-(1->4)-beta-D-glucosyl-R 3-beta-galactosyltransferase | D-Galactosyl-1,4-beta-D-glucosyl-R + UDP-D-galactose(2-) <=> D-Galactosyl-1,3-beta-D-galactosyl-1,4-beta-D-glucosyl-R + H+ + UDP | cytoplasm | - | L346_RS09960 or WP_003159491.1 | -

Genes: L346_RS07980, WP_003113557.1, L346_RS09960, WP_003159491.1